Reactions with no subsystem in an organism or community that the file does not name (part 2 of 2)
Subsystem of iCTH659 (maranasgroup/iCTH669), a genome-scale metabolic model of an organism or community that the file does not name. It holds 66 reactions and 123 genes.

28. CTP,CTP,ATP:tRNA cytidylyl,cytidylyl,adenylyltransferase, EC 2.7.7.72
   ATP_c + 2 CTP_c + 3 H plus c + cpd28576_c → 3 PPi_c + cpd28600_c  (cytosol)
   Genes: GenBank_polynucleotide_adenylyltransferase/metal_dependent_phosphohydrolase_Clo1313_0859 or GenBank_CBS_domain_containing_protein_Clo1313_1539

29. PPi:D-fructose-6-phosphate 6-phosphotransferase, EC 2.7.1.56, 2.7.1.90, 2.7.1.11
   D fructose 6 phosphate c + PPi_c → D fructose 1 6 bisphosphate c + H plus c + Phosphate_c  (cytosol)
   Genes: GenBank_phosphofructokinase_Clo1313_1876 or GenBank_6__phosphofructokinase_Clo1313_0997

30. CTP:tRNA cytidylyltransferase, EC 2.7.7.72
   CTP_c + 2 H plus c + trnacyt → 6 H2O_c + PPi_c + trnacc  (cytosol)
   Genes: GenBank_polynucleotide_adenylyltransferase/metal_dependent_phosphohydrolase_Clo1313_0859 or GenBank_CBS_domain_containing_protein_Clo1313_1539

31. C. therm biomass objective function for cellulose grown cultures, protein content
   0.467783 L Alanyl tRNA c + 0.145908 L Arginyl tRNA c + 0.195193 Asn tRNAAsn c + 0.26154 L Aspartyl tRNAAsp c + 0.0594773 L Cysteinyl tRNACys c + 0.311982 L Glutamyl tRNA Glu c + 0.105122 Gln tRNAGln c + 0.60835 Glycyl tRNAGly c + 0.0546745 L Histidyl tRNAHis c + 0.392866 L Isoleucyl tRNAIle c + 0.400734 L Leucyl tRNA c + 0.374779 L Lysine tRNA Lys c + 0.100388 L Methionyl tRNA c + 0.151182 L Phenylalanyl tRNAPhe c + 0.182683 L Prolyl tRNAPro c + 0.358621 L Seryl tRNASer c + 0.26109 L Threonyl tRNAThr c + 0.0250222 L Tryptophanyl tRNATrp c + 0.136086 L Tyrosyl tRNATyr c + 0.375451 L Valyl tRNAVal c + 6.409 H2O_c + 6.409 ATP_c → 6.409 AMP_c + 6.409 H plus c + 6.409 PPi_c + biomass sub-pseudometabolite, protein component + 0.467783 tRNAAla_c + 0.145908 tRNAArg_c + 0.195193 tRNAAsn_c + 0.26154 tRNAAsp_c + 0.0594773 tRNACys_c + 0.311982 tRNA Glu c + 0.105122 tRNAGln_c + 0.60835 tRNAGly_c + 0.0546745 tRNAHis_c + 0.392866 tRNAIle_c + 0.400734 tRNALeu_c + 0.374779 tRNALys_c + 0.100388 tRNAMet_c + 0.151182 tRNAPhe_c + 0.182683 tRNAPro_c + 0.358621 tRNASer_c + 0.26109 tRNAThr_c + 0.0250222 tRNATrp_c + 0.136086 tRNATyr_c + 0.375451 tRNAVal_c  (cytosol)
   Genes: GenBank_glycoside_hydrolase_family_9_Clo1313_1396 or GenBank_Carbohydrate_binding_family_6_Clo1313_2856 or GenBank_cellulosome_anchoring_protein_cohesin_region_Clo1313_0627 or GenBank_glycoside_hydrolase_family_9_Clo1313_1809 or GenBank_glycoside_hydrolase_family_9_Clo1313_1788 or GenBank_glycoside_hydrolase_family_11_Clo1313_0521 or GenBank_Dockerin_type_1_Clo1313_2202 or GenBank_glycoside_hydrolase_family_8_Clo1313_1960 or GenBank_glycoside_hydrolase_family_9_Clo1313_2189 or GenBank_Dockerin_type_1_Clo1313_1587 or GenBank_cellulosome_anchoring_protein_cohesin_region_Clo1313_0628 or GenBank_glycoside_hydrolase_family_9_Clo1313_1603 or GenBank_glycoside_hydrolase_family_5_Clo1313_1425 or GenBank_Dockerin_type_1_Clo1313_0851 or GenBank_glycoside_hydrolase_family_48_Clo1313_2747 or GenBank_glycoside_hydrolase_family_9_Clo1313_1477 or GenBank_Dockerin_type_1_Clo1313_0399 or GenBank_cellulosome_anchoring_protein_cohesin_region_Clo1313_1487 or GenBank_cellulosome_anchoring_protein_cohesin_region_Clo1313_0629 or GenBank_glycoside_hydrolase_family_18_Clo1313_1959 or GenBank_glycoside_hydrolase_family_9_Clo1313_0400 or GenBank_glycoside_hydrolase_family_9_Clo1313_1694 or GenBank_glycoside_hydrolase_family_5_Clo1313_1701 or GenBank_glycoside_hydrolase_family_9_Clo1313_1808 or GenBank_glycoside_hydrolase_family_16_Clo1313_2022 or GenBank_glycoside_hydrolase_family_10_Clo1313_2530 or GenBank_glycoside_hydrolase_family_9_Clo1313_1955 or GenBank_glycosyl_hydrolase_53_domain_protein_Clo1313_0849 or GenBank_glycoside_hydrolase_family_10_Clo1313_2635 or GenBank_glycoside_hydrolase_family_5_Clo1313_1816 or GenBank_glycoside_hydrolase_family_5_Clo1313_0413 or GenBank_glycoside_hydrolase_family_9_Clo1313_1659 or GenBank_glycoside_hydrolase_family_9_Clo1313_1604 or GenBank_coagulation_factor_5/8_type_domain_protein_Clo1313_1398 or GenBank_glycoside_hydrolase_family_9_Clo1313_0350 or GenBank_Dockerin_type_1_Clo1313_0135 or GenBank_glycoside_hydrolase_family_10_Clo1313_0177 or GenBank_glycoside_hydrolase_family_9_Clo1313_0349 or GenBank_Glucan_endo__1,3__beta__D__glucosidase_Clo1313_0397 or GenBank_Dockerin_type_1_Clo1313_0420 or GenBank_glycoside_hydrolase_family_18_Clo1313_0436 or GenBank_Dockerin_type_1_Clo1313_0685 or GenBank_Dockerin_type_1_Clo1313_1300 or GenBank_glycoside_hydrolase_family_10_Clo1313_1305 or GenBank_glycoside_hydrolase_family_81_Clo1313_1564 or GenBank_glycoside_hydrolase_family_13_domain_protein_Clo1313_1588 or GenBank_Dockerin_type_1_Clo1313_1786 or GenBank_type_3a_cellulose__binding_domain_protein_Clo1313_1817 or GenBank_glycoside_hydrolase_family_3_domain_protein_Clo1313_1904 or GenBank_type_3a_cellulose__binding_domain_protein_Clo1313_1958 or GenBank_type_3a_cellulose__binding_domain_protein_Clo1313_1962 or GenBank_Spore_coat_protein_CotH_Clo1313_1990 or GenBank_Dockerin_type_1_Clo1313_2122 or GenBank_type_3a_cellulose__binding_domain_protein_Clo1313_2173 or GenBank_Spore_coat_protein_CotH_Clo1313_2188 or GenBank_glycoside_hydrolase_family_5_Clo1313_2233 or GenBank_glycoside_hydrolase_15__related_protein_Clo1313_2460 or GenBank_Dockerin_type_1_Clo1313_2564 or GenBank_Dockerin_type_1_Clo1313_2693 or GenBank_glycoside_hydrolase_family_10_Clo1313_2777 or GenBank_Carbohydrate_binding_family_6_Clo1313_2793 or GenBank_glycoside_hydrolase_family_43_Clo1313_2794 or GenBank_glycoside_hydrolase_family_5_Clo1313_2805 or GenBank_glucosyl_hydrolase_family_protein_Clo1313_2826 or GenBank_Dockerin_type_1_Clo1313_2944

32. ATP:tRNA adenylyltransferase, EC 2.7.7.72
   ATP_c + 6 H2O_c + trnacc + H plus c → PPi_c + cpd28600_c  (cytosol)
   Genes: GenBank_polynucleotide_adenylyltransferase/metal_dependent_phosphohydrolase_Clo1313_0859 or GenBank_CBS_domain_containing_protein_Clo1313_1539

33. GTP:GTP guanylyltransferase, EC 2.7.7.65
   2 GTP_c ⇌ cdiGMP_c + 2 PPi_c  (cytosol)
   Genes: GenBank_diguanylate_cyclase_with_GAF_sensor_Clo1313_2852 or GenBank_response_regulator_receiver_modulated_diguanylate_cyclase_Clo1313_2478 or GenBank_diguanylate_cyclase_Clo1313_1339 or GenBank_diguanylate_cyclase_and_metal_dependent_phosphohydrolase_Clo1313_1956 or GenBank_diguanylate_cyclase_and_metal_dependent_phosphohydrolase_Clo1313_2091 or GenBank_diguanylate_cyclase_and_metal_dependent_phosphohydrolase_Clo1313_2103

34. Bidirectional [NiFe] Hydrogenase (Fe-H2)2, EC 1.12.1.3
   H plus c + NADH_c → hydrogen gas + NAD_c  (cytosol)
   Genes: GenBank_biotin_and_thiamin_synthesis_associated_Clo1313_1571 or GenBank_small_GTP__binding_protein_Clo1313_2190 or GenBank_Radical_SAM_domain_protein_Clo1313_2531 or GenBank_hydrogenase,_Fe__only_Clo1313_0554 or GenBank_NADH_dehydrogenase_quinone_Clo1313_1882 or GenBank_ferredoxin_Clo1313_1883 or GenBank_hydrogenase,_Fe__only_Clo1313_1881 or GenBank_NADH__quinone_oxidoreductase,_E_subunit_Clo1313_1885

35. Bifurcating Hydrogenase, EC 1.12.1.4
   2 Reducedferredoxin_c + 3 H plus c + NADH_c → 2 Oxidizedferredoxin_c + 2 hydrogen gas + NAD_c  (cytosol)
   Genes: GenBank_biotin_and_thiamin_synthesis_associated_Clo1313_1571 or GenBank_small_GTP__binding_protein_Clo1313_2190 or GenBank_Radical_SAM_domain_protein_Clo1313_2531 or GenBank_hydrogenase,_Fe__only_Clo1313_1791 or GenBank_NADH_dehydrogenase_quinone_Clo1313_1792 or GenBank_NADH_dehydrogenase_ubiquinone_24_kDa_subunit_Clo1313_1793

36. Glucosyl DAG synthesis
   0.001 1 2 Diacyl sn glycerol c + 3 UDP glucose c ⇌ 6 H plus c + 0.001 triglucosyl-1,2 diacylglycerol + 3 UDP_c  (cytosol)

37. Isobutyryl-CoA reductase (NADH), EC 1.1.1.1, 1.2.1.57
   H plus c + Isobutyryl CoA c + NADH_c → 2 methylpropanal c + CoA_c + NAD_c  (cytosol)
   Genes: GenBank_iron__containing_alcohol_dehydrogenase_Clo1313_1798

38. Isobutyryl-CoA reductase (NADPH), EC 1.1.1.1, 1.2.1.57
   H plus c + Isobutyryl CoA c + NADPH_c → 2 methylpropanal c + CoA_c + NADP_c  (cytosol)
   Genes: GenBank_iron__containing_alcohol_dehydrogenase_Clo1313_1798

39. Aldehyde dehydrogenase propanal NAD
   H plus c + NADH_c + Propanal_c → NAD_c + 1-propanol  (cytosol)
   Genes: GenBank_hypothetical_protein_Clo1313_1805

40. Aldehyde dehydrogenase propanal NADP
   H plus c + NADPH_c + Propanal_c → NADP_c + 1-propanol  (cytosol)
   Genes: GenBank_hypothetical_protein_Clo1313_1805

41. Aldehyde dehydrogenase 2 methylbutanol NADP
   2 Methylbutanal c + H plus c + NADPH_c → 2 methyl 1 butanol c + NADP_c  (cytosol)
   Genes: GenBank_hypothetical_protein_Clo1313_1805

42. Aldehyde dehydrogenase isobutyl alcohol NAD
   3 Methylbutanal c + H plus c + NADH_c → Isoamyl alcohol c + NAD_c  (cytosol)
   Genes: GenBank_hypothetical_protein_Clo1313_1805

43. Fumarate reductase (NADH)
   Fumarate_c + H plus c + NADH_c → NAD_c + Succinate_c  (cytosol)

44. N-Acetylmuramoyl-Ala amidohydrolase, EC 3.5.1.28
   N Acetylmuramoyl Ala c + H2O_c → N Acetylmuramate c + L Alanine c  (cytosol)
   Genes: GenBank_spore_cortex__lytic_enzyme_Clo1313_0046 or GenBank_cell_wall_hydrolase/autolysin_Clo1313_1176 or GenBank_cell_wall_hydrolase/autolysin_Clo1313_2048 or GenBank_spore_cortex__lytic_enzyme_Clo1313_2624 or GenBank_cell_wall_hydrolase/autolysin_Clo1313_2477 or GenBank_cell_wall_hydrolase_SleB_Clo1313_3013 or GenBank_copper_amine_oxidase__like_domain__containing_protein_Clo1313_1986 or GenBank_N__acetylmuramoyl__L__alanine_amidase_family_2_Clo1313_2380 or GenBank_N__acetylmuramoyl__L__alanine_amidase_family_2_Clo1313_0370 or GenBank_cell_wall_hydrolase/autolysin_Clo1313_1198

45. rxn03881, EC 4.2.1.-
   6 Hydroxycyclohex 1 enecarbonyl CoA c + H2O_c ⇌ 2,6-Dihydroxycyclohexane-1-carboxyl-CoA  (cytosol)
   Genes: GenBank_polysaccharide_biosynthesis_protein_CapD_Clo1313_2997 or GenBank_polysaccharide_biosynthesis_protein_CapD_Clo1313_0239 or GenBank_polysaccharide_biosynthesis_protein_CapD_Clo1313_2905

46. Phosphatidylglycerophosphatase, EC 3.1.3.27
   H2O_c + 0.001 cpd11454_c → H plus c + 0.001 Phosphatidylglycerol_c + Phosphate_c  (cytosol)

47. Phosphatidylglycerol Synthesis
   ATP_c + L Lysine c + 0.001 Phosphatidylglycerol_c → AMP_c + 0.001 3-O-L-Lysyl-1-O-phosphatidylglycerol + 2 H plus c + PPi_c  (cytosol)

48. Alanyl-lipoteichoic acid synthesis
   24 D Alanine c + 24 ATP_c + 24 CDPglycerol_c + 0.001 diglucosyl-1,2 diacylglycerol + 24 H2O_c → 0.001 d-alanine substituted lipoteichoic acid + 24 AMP_c + 24 CMP_c + 24 H plus c + 24 PPi_c  (cytosol)
   Genes: GenBank_sulfatase_Clo1313_2059 or GenBank_sulfatase_Clo1313_2170

49. Alanyl Teichoic Acid Synthesis
   45 D Alanine c + 45 ATP_c + 45 CDPglycerol_c + 45 H2O_c + UDP N acetylglucosamine c + UDP N acetyl D mannosamine c → Alanyl-glycerol teichoic acid + 45 AMP_c + 45 CMP_c + 90 H plus c + 45 PPi_c + UDP_c + UMP_c  (cytosol)
   Genes: GenBank_sulfatase_Clo1313_2059 or GenBank_sulfatase_Clo1313_2170

50. Glucosyl Teichoic Acid Synthesis
   45 CDPglycerol_c + H2O_c + UDP N acetylglucosamine c + UDP N acetyl D mannosamine c + 45 UDP glucose c → 45 CMP_c + glycerol teichoic acid unlinked glucose substituted + 91 H plus c + 46 UDP_c + UMP_c  (cytosol)
   Genes: GenBank_sulfatase_Clo1313_2059 or GenBank_sulfatase_Clo1313_2170

51. Minor Teichoic Acid Synthesis
   30 H2O_c + 30 UDP N acetyl D galactosamine c + 30 UDP glucose c → 60 H plus c + minor teichoic acid (tcam, acetylgalactosamine glucose phosphate) + 30 UDP_c + 30 UMP_c  (cytosol)
   Genes: GenBank_sulfatase_Clo1313_2059 or GenBank_sulfatase_Clo1313_2170

52. dTTP diphosphohydrolase, EC 3.6.1.9, 3.6.1.-
   TTP_c + H2O_c → dTMP_c + H plus c + PPi_c  (cytosol)
   Genes: GenBank_MazG_family_protein_Clo1313_0245 or GenBank_NUDIX_hydrolase_Clo1313_1549 or GenBank_ribosome_small_subunit__dependent_GTPase_A_Clo1313_1662 or GenBank_maf_protein_Clo1313_2144 or GenBank_ribosome_small_subunit__dependent_GTPase_A_Clo1313_2278

53. Glucosamino-lipoteichoic acid synthesis
   24 CDPglycerol_c + 0.001 diglucosyl-1,2 diacylglycerol + 24 UDP N acetylglucosamine c → 0.001 n-acetyl-d-glucosamine substituted lipoteichoic acid + 24 CMP_c + 72 H plus c + 24 UDP_c  (cytosol)
   Genes: GenBank_sulfatase_Clo1313_2059 or GenBank_sulfatase_Clo1313_2170

54. Lipoteichoic acid synthesis
   24 CDPglycerol_c + 0.001 diglucosyl-1,2 diacylglycerol → 24 CMP_c + 24 H plus c + 0.001 unsubstituted lipoteichoic acid  (cytosol)
   Genes: GenBank_sulfatase_Clo1313_2059 or GenBank_sulfatase_Clo1313_2170

55. CDP-Diacylglycerol Synthase, EC 2.7.7.41
   CTP_c + 0.001 cpd11422_c → 0.001 cpd11427_c + PPi_c  (cytosol)
   Genes: GenBank_phosphatidate_cytidylyltransferase_Clo1313_1215

56. GTP dependent Phosphoglycerate kinase, EC 2.7.2.10
   1 3 Bisphospho D glycerate c + GDP_c → 3 Phosphoglycerate c + GTP_c  (cytosol)
   Genes: GenBank_Phosphoglycerate_kinase_Clo1313_2094

57. Peptidoglycan synthesis
   Undecaprenyl diphospho N acetylmuramoyl N acetylglucosamine L ala D glu meso 2 6 diaminopimeloyl D ala D ala c → peptidoglycan + Bactoprenyl diphosphate c  (cytosol)

58. C. therm biomass objective function for cellulose grown cultures, glycogen component
   0.102616 peptidoglycan → biomass sub-pseudometabolite, glycogen component  (cytosol)
   Genes: GenBank_glycoside_hydrolase_family_9_Clo1313_1396 or GenBank_Carbohydrate_binding_family_6_Clo1313_2856 or GenBank_cellulosome_anchoring_protein_cohesin_region_Clo1313_0627 or GenBank_glycoside_hydrolase_family_9_Clo1313_1809 or GenBank_glycoside_hydrolase_family_9_Clo1313_1788 or GenBank_glycoside_hydrolase_family_11_Clo1313_0521 or GenBank_Dockerin_type_1_Clo1313_2202 or GenBank_glycoside_hydrolase_family_8_Clo1313_1960 or GenBank_glycoside_hydrolase_family_9_Clo1313_2189 or GenBank_Dockerin_type_1_Clo1313_1587 or GenBank_cellulosome_anchoring_protein_cohesin_region_Clo1313_0628 or GenBank_glycoside_hydrolase_family_9_Clo1313_1603 or GenBank_glycoside_hydrolase_family_5_Clo1313_1425 or GenBank_Dockerin_type_1_Clo1313_0851 or GenBank_glycoside_hydrolase_family_48_Clo1313_2747 or GenBank_glycoside_hydrolase_family_9_Clo1313_1477 or GenBank_Dockerin_type_1_Clo1313_0399 or GenBank_cellulosome_anchoring_protein_cohesin_region_Clo1313_1487 or GenBank_cellulosome_anchoring_protein_cohesin_region_Clo1313_0629 or GenBank_glycoside_hydrolase_family_18_Clo1313_1959 or GenBank_glycoside_hydrolase_family_9_Clo1313_0400 or GenBank_glycoside_hydrolase_family_9_Clo1313_1694 or GenBank_glycoside_hydrolase_family_5_Clo1313_1701 or GenBank_glycoside_hydrolase_family_9_Clo1313_1808 or GenBank_glycoside_hydrolase_family_16_Clo1313_2022 or GenBank_glycoside_hydrolase_family_10_Clo1313_2530 or GenBank_glycoside_hydrolase_family_9_Clo1313_1955 or GenBank_glycosyl_hydrolase_53_domain_protein_Clo1313_0849 or GenBank_glycoside_hydrolase_family_10_Clo1313_2635 or GenBank_glycoside_hydrolase_family_5_Clo1313_1816 or GenBank_glycoside_hydrolase_family_5_Clo1313_0413 or GenBank_glycoside_hydrolase_family_9_Clo1313_1659 or GenBank_glycoside_hydrolase_family_9_Clo1313_1604 or GenBank_coagulation_factor_5/8_type_domain_protein_Clo1313_1398 or GenBank_glycoside_hydrolase_family_9_Clo1313_0350 or GenBank_Dockerin_type_1_Clo1313_0135 or GenBank_glycoside_hydrolase_family_10_Clo1313_0177 or GenBank_glycoside_hydrolase_family_9_Clo1313_0349 or GenBank_Glucan_endo__1,3__beta__D__glucosidase_Clo1313_0397 or GenBank_Dockerin_type_1_Clo1313_0420 or GenBank_glycoside_hydrolase_family_18_Clo1313_0436 or GenBank_Dockerin_type_1_Clo1313_0685 or GenBank_Dockerin_type_1_Clo1313_1300 or GenBank_glycoside_hydrolase_family_10_Clo1313_1305 or GenBank_glycoside_hydrolase_family_81_Clo1313_1564 or GenBank_glycoside_hydrolase_family_13_domain_protein_Clo1313_1588 or GenBank_Dockerin_type_1_Clo1313_1786 or GenBank_type_3a_cellulose__binding_domain_protein_Clo1313_1817 or GenBank_glycoside_hydrolase_family_3_domain_protein_Clo1313_1904 or GenBank_type_3a_cellulose__binding_domain_protein_Clo1313_1958 or GenBank_type_3a_cellulose__binding_domain_protein_Clo1313_1962 or GenBank_Spore_coat_protein_CotH_Clo1313_1990 or GenBank_Dockerin_type_1_Clo1313_2122 or GenBank_type_3a_cellulose__binding_domain_protein_Clo1313_2173 or GenBank_Spore_coat_protein_CotH_Clo1313_2188 or GenBank_glycoside_hydrolase_family_5_Clo1313_2233 or GenBank_glycoside_hydrolase_15__related_protein_Clo1313_2460 or GenBank_Dockerin_type_1_Clo1313_2564 or GenBank_Dockerin_type_1_Clo1313_2693 or GenBank_glycoside_hydrolase_family_10_Clo1313_2777 or GenBank_Carbohydrate_binding_family_6_Clo1313_2793 or GenBank_glycoside_hydrolase_family_43_Clo1313_2794 or GenBank_glycoside_hydrolase_family_5_Clo1313_2805 or GenBank_glucosyl_hydrolase_family_protein_Clo1313_2826 or GenBank_Dockerin_type_1_Clo1313_2944

59. Glycerol Teichoic Acid Synthesis
   45 CDPglycerol_c + UDP N acetylglucosamine c + UDP N acetyl D mannosamine c → 45 CMP_c + glycerol teichoic acid unlinked unsubstituted + 46 H plus c + UDP_c + UMP_c  (cytosol)
   Genes: GenBank_sulfatase_Clo1313_2059 or GenBank_sulfatase_Clo1313_2170

60. Glucose equivalent conversion 3
   3 Glucose equivalents → Cellotriose_e + 2 H2O_e  (extracellular space)

61. Glucose equivalent conversion 4
   4 Glucose equivalents → Cellotetraose_e + 3 H2O_e  (extracellular space)

62. Glucose equivalent conversion 5
   5 Glucose equivalents → Cellopentaose_e + 4 H2O_e  (extracellular space)

63. Glucose equivalent conversion 6
   6 Glucose equivalents → Cellohexaose_e + 5 H2O_e  (extracellular space)

64. ITP-D-fructose-6-1-phosphotransferase, EC 2.7.1.11
   ITP_c + D fructose 6 phosphate c → H plus c + IDP_c + D fructose 1 6 bisphosphate c  (cytosol)
   Genes: GenBank_6__phosphofructokinase_Clo1313_0997 or GenBank_phosphofructokinase_Clo1313_1876

65. CTP:D-fructose-6-phosphate 1-phosphotransferase, EC 2.7.1.11
   CTP_c + D fructose 6 phosphate c → H plus c + CDP_c + D fructose 1 6 bisphosphate c  (cytosol)
   Genes: GenBank_6__phosphofructokinase_Clo1313_0997 or GenBank_phosphofructokinase_Clo1313_1876

66. UTP:D-fructose-6-phosphate 1-phosphotransferase, EC 2.7.1.11
   UTP_c + D fructose 6 phosphate c → H plus c + UDP_c + D fructose 1 6 bisphosphate c  (cytosol)
   Genes: GenBank_6__phosphofructokinase_Clo1313_0997 or GenBank_phosphofructokinase_Clo1313_1876